# Cardiolipin Biosynthesis CL(16:1(9Z)/18:1(11Z)/18:3(9Z,12Z,15Z)/20:3(5Z,8Z,11Z)) (SMP0084182, PW085200)

Organism: Caenorhabditis elegans
Category: Metabolic

## Summary
Cardiolipin (CL) is an important component of the inner mitochondrial membrane where it constitutes about 20% of the total lipid composition. It is essential for the optimal function of numerous enzymes that are involved in mitochondrial energy metabolism (Wikipedia). Cardiolipin biosynthesis occurs mainly in the mitochondria, but there also exists an alternative synthesis route for CDP-diacylglycerol that takes place in the endoplasmic reticulum. This second route may supplement this pathway. All membrane-localized enzymes are coloured dark green in the image. First, dihydroxyacetone phosphate (or glycerone phosphate) from glycolysis is used by the cytosolic enzyme glycerol-3-phosphate dehydrogenase [NAD(+)] to synthesize sn-glycerol 3-phosphate. Second, the mitochondrial outer membrane enzyme glycerol-3-phosphate acyltransferase esterifies an acyl-group to the sn-1 position of sn-glycerol 3-phosphate to form 1-acyl-sn-glycerol 3-phosphate (lysophosphatidic acid or LPA). Third, the enzyme 1-acyl-sn-glycerol-3-phosphate acyltransferase converts LPA into phosphatidic acid (PA or 1,2-diacyl-sn-glycerol 3-phosphate) by esterifying an acyl-group to the sn-2 position of the glycerol backbone. PA is then transferred to the inner mitochondrial membrane to continue cardiolipin synthesis. Fourth, magnesium-dependent phosphatidate cytidylyltransferase catalyzes the conversion of PA into CDP-diacylglycerol. Fifth, CDP-diacylglycerol--glycerol-3-phosphate 3-phosphatidyltransferase synthesizes phosphatidylglycerophosphate (PGP). Sixth, phosphatidylglycerophosphatase and protein-tyrosine phosphatase dephosphorylates PGP to form phosphatidylglycerol (PG). Last, cardiolipin synthase catalyzes the synthesis of cardiolipin by transferring a phosphatidyl group from a second CDP-diacylglycerol to PG.

## Steps
1. NADH + Dihydroxyacetone phosphate + Hydrogen Ion => NAD + Glycerol 3-phosphate; catalyst: Glycerol-3-phosphate dehydrogenase [NAD(+)], cytoplasmic (gpdh-2)
2. Palmitoleyl-CoA + Glycerol 3-phosphate => Coenzyme A + LPA(16:1(9Z)/0:0); catalyst: Probable glycerol-3-phosphate acyltransferase, mitochondrial (acl-6)
3. LPA(16:1(9Z)/0:0) + cis-Vaccenoyl-CoA => Coenzyme A + PA(16:1(9Z)/18:1(11Z)); catalyst: Putative 1-acyl-sn-glycerol-3-phosphate acyltransferase acl-1 (acl-1)
4. Transport: PA(16:1(9Z)/18:1(11Z)) [Mitochondrial Outer Membrane] => PA(16:1(9Z)/18:1(11Z)) [Mitochondrial Inner Membrane]
5. PA(16:1(9Z)/18:1(11Z)) + Cytidine triphosphate => CDP-DG(16:1(9Z)/18:1(11Z)) + Pyrophosphate; catalyst: Phosphatidate cytidylyltransferase (cdgs-1); EC 2.7.7.41
6. CDP-DG(16:1(9Z)/18:1(11Z)) + Glycerol 3-phosphate => Cytidine monophosphate + PGP(16:1(9Z)/18:1(11Z)); catalyst: CDP-diacylglycerol--glycerol-3-phosphate 3-phosphatidyltransferase (pgs-1); EC 2.7.8.5
7. Water + PGP(16:1(9Z)/18:1(11Z)) => PG(16:1(9Z)/18:1(11Z)) + Phosphate; catalyst: Uncharacterized protein (F13D11.3)
8. CDP-DG(18:3(9Z,12Z,15Z)/20:3(5Z,8Z,11Z)) + PG(16:1(9Z)/18:1(11Z)) => Cytidine monophosphate + CL(16:1(9Z)/18:1(11Z)/18:3(9Z,12Z,15Z)/20:3(5Z,8Z,11Z)); catalyst: Probable cardiolipin synthase (CMP-forming) (crls-1)

## Linked pathways
Glycolysis via Dihydroxyacetone phosphate

## Proteins
Probable glycerol-3-phosphate dehydrogenase 2 (gpdh-2, P34517); Probable cardiolipin synthase (CMP-forming) (crls-1, O01916); Uncharacterized protein (F13D11.3, Q19388); CDP-diacylglycerol--glycerol-3-phosphate 3-phosphatidyltransferase (pgs-1, Q9BL79); Phosphatidate cytidylyltransferase (cdgs-1, P53439); Putative 1-acyl-sn-glycerol-3-phosphate acyltransferase acl-1 (acl-1, Q93841); Probable glycerol-3-phosphate acyltransferase, mitochondrial (acl-6, Q22949)

## Metabolites
CDP-DG(16:1(9Z)/18:1(11Z)); CDP-DG(18:3(9Z,12Z,15Z)/20:3(5Z,8Z,11Z)); CL(16:1(9Z)/18:1(11Z)/18:3(9Z,12Z,15Z)/20:3(5Z,8Z,11Z)); Coenzyme A; Cytidine monophosphate; Cytidine triphosphate; Dihydroxyacetone phosphate; Glycerol 3-phosphate; Hydrogen Ion; LPA(16:1(9Z)/0:0); NAD; NADH; PA(16:1(9Z)/18:1(11Z)); PG(16:1(9Z)/18:1(11Z)); PGP(16:1(9Z)/18:1(11Z)); Palmitoleyl-CoA; Phosphate; Pyrophosphate; Water; cis-Vaccenoyl-CoA